One subsystem of KBase model GCF_000193395.1, a genome-scale metabolic model of Prevotella denticola F0289: 5 reactions and 5 genes.
The model file names no subsystems; reactions are grouped by the subsystem or pathway that their identifiers have in BiGG, VMH, KEGG or MetaCyc, so a group may be only a fragment of its pathway.

reaction | equation | compartment | EC | gene rule | PMID
2-deoxy-D-ribose-5-phosphate acetaldehyde-lyase (D-glyceraldehyde-3-phosphate-forming) | deoxyribose-5-phosphate <-> Acetaldehyde + Glyceraldehyde3-phosphate | cytosol | 4.1.2.4 | HMPREF9137_RS02725 | -
Sedoheptulose-7-phosphate:D-glyceraldehyde-3-phosphate glycolaldehyde transferase | Glyceraldehyde3-phosphate + Sedoheptulose7-phosphate <-> ribose-5-phosphate + D-Xylulose5-phosphate | cytosol | 2.2.1.1 | HMPREF9137_RS08790 | -
D-ribose-5-phosphate aldose-ketose-isomerase | ribose-5-phosphate <-> D-Ribulose5-phosphate | cytosol | 5.3.1.6 | HMPREF9137_RS08795 | -
D-Ribulose-5-phosphate 3-epimerase | D-Ribulose5-phosphate <-> D-Xylulose5-phosphate | cytosol | 5.1.3.1 | HMPREF9137_RS05515 | -
ATP:D-ribose-5-phosphate diphosphotransferase | ATP + ribose-5-phosphate <-> AMP + H+ + PRPP | cytosol | 2.7.6.1 | HMPREF9137_RS05730 | -

Subsystem: Pentose phosphate pathway